# Propanoate metabolism - Chlamydia trachomatis RC-F/69
KEGG pathway ctcf00640
Organism: Chlamydia trachomatis RC-F/69 (Prokaryotes > Bacteria > Chlamydiota > Chlamydia)
Projected from a reference pathway through KEGG orthologs, so not all of it need apply to this organism.
Class: Metabolism > Carbohydrate metabolism

Reactions
Thiamin diphosphate + 2-Oxobutanoate => 2-(alpha-Hydroxypropyl)thiamine diphosphate. 2-Oxobutanoate + Thiamin diphosphate <=> 2-(alpha-Hydroxypropyl)thiamine diphosphate + CO2 (R10996, EC 1.2.4.4). Catalysed by 2-oxoisovalerate dehydrogenase E1 component: CTRC69_01790.
2-(alpha-Hydroxypropyl)thiamine diphosphate + Enzyme N6-(lipoyl)lysine <=> Enzyme N6-(S-propyldihydrolipoyl)lysine + Thiamin diphosphate (R10997, EC 1.2.4.4). Catalysed by 2-oxoisovalerate dehydrogenase E1 component: CTRC69_01790.
Enzyme N6-(dihydrolipoyl)lysine => Enzyme N6-(lipoyl)lysine. Enzyme N6-(dihydrolipoyl)lysine + NAD+ <=> Enzyme N6-(lipoyl)lysine + NADH + H+ (R07618, EC 1.8.1.4). Catalysed by dihydrolipoyl dehydrogenase: CTRC69_02955.
Acetyl-CoA => Malonyl-CoA. ATP + Acetyl-CoA + HCO3- <=> ADP + Orthophosphate + Malonyl-CoA (R00742, EC 6.4.1.2). Catalysed by acetyl-CoA carboxylase, biotin carboxylase subunit: CTRC69_00650; acetyl-CoA carboxylase carboxyl transferase subunit alpha: CTRC69_01385; acetyl-CoA carboxylase carboxyl transferase subunit beta: CTRC69_01530; acetyl-CoA carboxylase biotin carboxyl carrier protein: CTRC69_00645.
Succinate <=> Succinyl-CoA. ATP + Succinate + CoA <=> ADP + Orthophosphate + Succinyl-CoA (R00405, EC 6.2.1.5). Catalysed by succinyl-CoA synthetase alpha subunit: CTRC69_04410; succinyl-CoA synthetase beta subunit: sucC (CTRC69_04405).
